Sulfur metabolism in Clostridium difficile NAP07
Subsystem of AGORA 1.03 Clostridium difficile NAP07, a genome-scale metabolic model of Clostridium difficile NAP07. It holds 4 reactions and 5 genes.

- AMP + Flavin adenine dinucleotide oxidized + 2 proton + Sulfite <=> 5-adenylyl sulfate(2-) + Flavin adenine dinucleotide reduced in the cytosol. AMP,sulfite:(FAD) oxidoreductase, no gene assigned.
- 3 Reduced ferredoxin + 2 proton + Sulfite => 3 Oxidized ferredoxin + 3 Water + Hydrogen sulfide in the cytosol. Sulfite reductase (ferredoxin), irreversible, encoded by 525258.3.peg.1611.
- 5 proton + 3 Nicotinamide adenine dinucleotide phosphate - reduced + Sulfite => 3 Water + Hydrogen sulfide + 3 Nicotinamide adenine dinucleotide phosphate in the cytosol. sulfite reductase (NADPH2), no gene assigned.
- proton + Nicotinamide adenine dinucleotide phosphate - reduced + Oxidized thioredoxin <=> Nicotinamide adenine dinucleotide phosphate + Reduced thioredoxin in the cytosol. Thioredoxin reductase (EC 1.8.1.9), encoded by 525258.3.peg.1097 or 525258.3.peg.1724 or 525258.3.peg.2332 or 525258.3.peg.2754.